Exchange and demand reactions in Lactiplantibacillus plantarum
Subsystem of Lactobacillus plantarum strain NI326 (Tjmoutinho/Lactobacillus), a genome-scale metabolic model of Lactiplantibacillus plantarum. It holds 99 reactions.

Boundary reactions, extracellular, both ways: H+; L-methionine R-oxide; Pb; Glycine; L-alanylglycine; ala-L-Thr-L; ala-L-glu-L; Salicin; Cd2+; GLUM; D-Fructose; Glycerol-3-phosphate; H2O; L-Glutamate; Na+; Cu2+; D-Mannitol; Cys-Gly; GLCN; NH3; Fe2+; Maltose; Glycerol; Gly-Met; Phosphate; L-Methionine; Choline sulfate; Zn2+; Choline; ala-L-asp-L; Sucrose; Dulcose; Gly-Phe; D-Serine; L-Serine; Xylose; D-Methionine; N-Acetyl-D-glucosamine; Butyro-betaine; Gly-Cys; Ursin; XAN; Gly-Gln; Allantoin; Riboflavin; Sorbitol; D-Alanine; L-Malate; 2-Oxoglutarate; Cytosine; Mg; D-Mannose; Thiamin; L-Lactate; L-Lysine; BET; Gly-Tyr; fe3; Mn2+; Co2+; ARSENOBETAINE; L-Methionine S-oxide; Hg2+; Ala-Leu; gly-asp-L; D-Glucose; TRHL; D-Ribose; HYXN; crotonobetaine; gly-pro-L; Gly-Leu; BIOT; O2; gly-glu-L; Ala-Gln; Uracil; L-Glutamine; met-L-ala-L; gly-asn-L; K+; Ala-His; CELB; L-Inositol; CO2; Folate; ocdca; L-Isoleucine; Spermidine; Heme; Lanosterol; CoA; Sulfate; Menaquinone 7; Ca2+; Cl-; NADP; L-Valine.

Boundary reactions, cytosol, both ways: Biomass.